One subsystem of AGORA2 Clostridioides difficile CD37, a genome-scale metabolic model of Clostridioides difficile CD37, version 2.01: 40 reactions and 77 genes.

1. 6-phospho-beta-glucosidase, EC 3.2.1.86
   H2O + Salicin 6-phosphate → 2-(Hydroxymethyl)phenol + D-Glucose 6-phosphate  (cytosol)
   Genes: MUI_RS0102580 or MUI_RS0103475 or WP_009898177.1 or WP_016728826.1 or WP_016728829.1 or WP_004454254.1 or MUI_RS0106785 or MUI_RS0106755 or WP_016728581.1 or MUI_RS0103470 or MUI_RS0108670 or WP_016728640.1 or MUI_RS0100250 or KNZ77_RS14275 [WP_003439694.1] or MUI_RS0104850 or MUI_RS0106835

2. alpha-D-Glucose 6-phosphate ketol-isomerase, EC 5.3.1.9
   D-Glucose 6-phosphate ⇌ beta-D-glucose 6-phosphate  (cytosol)
   Genes: MUI_RS0100010 or WP_003435635.1

3. beta-D-Glucose 6-phosphate ketol-isomerase, EC 5.3.1.9
   beta-D-glucose 6-phosphate ⇌ D-Fructose 6-phosphate  (cytosol)
   Genes: MUI_RS0100010 or WP_003435635.1

4. Phosphofructokinase, EC 2.7.1.11
   ATP + D-Fructose 6-phosphate → ADP + D-Fructose 1,6-bisphosphate + H+  (cytosol)
   Genes: 1125976.4.176_22.peg

5. Fructose-Bisphosphate Aldolase, EC 4.1.2.13
   D-Fructose 1,6-bisphosphate ⇌ Dihydroxyacetone phosphate + Glyceraldehyde 3-phosphate  (cytosol)
   Genes: 1125976.4.1315_5.peg or 1125976.4.2723_5.peg or 1125976.4.2725_5.peg or 1125976.4.509_5.peg

6. Triose-Phosphate Isomerase, EC 5.3.1.1
   Dihydroxyacetone phosphate ⇌ Glyceraldehyde 3-phosphate  (cytosol)
   Genes: 1125976.4.213_45.peg

7. glyceraldehyde-3-phosphate dehydrogenase (NADP+) irreversible
   Glyceraldehyde 3-phosphate + H2O + NADP+ → 3-Phospho-D-glycerate + 2 H+ + NADPH  (cytosol)
   Genes: MUI_RS0116515

8. Phosphoglycerate Kinase, EC 2.7.2.3
   3-Phospho-D-glycerate + ATP ⇌ 3-Phospho-D-glyceroyl phosphate + ADP  (cytosol)
   Genes: 1125976.4.212_30.peg

9. Diphosphoglyceromutase, EC 5.4.2.4
   3-Phospho-D-glyceroyl phosphate ⇌ 2,3-bisphosphonato-D-glycerate(5-) + H+  (cytosol)
   Genes: MUI_RS0107110 or MUI_RS0108135

10. Glyceraldehyde-3-Phosphate Dehydrogenase, EC 1.2.1.12, 1.2.1.59
   Glyceraldehyde 3-phosphate + NAD+ + phosphate ⇌ 3-Phospho-D-glyceroyl phosphate + H+ + NADH  (cytosol)
   Genes: 1125976.4.573_11.peg

11. D-Glyceraldehyde-3-phosphate:NADP+ oxidoreductase(phosphorylating), EC 1.2.1.13, 1.2.1.59
   Glyceraldehyde 3-phosphate + NADP+ + phosphate ⇌ 3-Phospho-D-glyceroyl phosphate + H+ + NADPH  (cytosol)
   Genes: 1125976.4.3155_12.peg

12. Phosphoglycerate Mutase, EC 5.4.2.1, 5.4.2.11, 5.4.2.12
   D-Glycerate 2-phosphate ⇌ 3-Phospho-D-glycerate  (cytosol)
   Genes: 1125976.4.624_33.peg

13. Fructose-Bisphosphatase, EC 3.1.3.11
   D-Fructose 1,6-bisphosphate + H2O → D-Fructose 6-phosphate + phosphate  (cytosol)
   Genes: 1125976.4.3352_9.peg

14. Pyrophosphate--fructose 6-phosphate 1-phosphotransferase, beta subunit (EC 2.7.1.90)
   D-Fructose 6-phosphate + Diphosphate → D-Fructose 1,6-bisphosphate + H+ + phosphate  (cytosol)
   Genes: 1125976.4.660_26.peg

15. Glucose-6-Phosphate Isomerase, EC 5.3.1.9
   D-Glucose 6-phosphate ⇌ D-Fructose 6-phosphate  (cytosol)
   Genes: 1125976.4.2_27.peg

16. phosphoglucomutase, EC 5.4.2.2
   beta D-Glucose 1-phosphate ⇌ beta-D-glucose 6-phosphate  (cytosol)
   Genes: (MUI_RS0106765 or WP_011861837.1 or pgmB [WP_003433900.1] or MUI_RS0110660) or (MUI_RS0106765 or WP_011861837.1 or pgmB [WP_003433900.1] or MUI_RS0110660)

17. Phosphoglucomutase, EC 5.4.2.2, 5.4.2.5, 5.4.2.8
   D-Glucose 1-phosphate ⇌ D-Glucose 6-phosphate  (cytosol)
   Genes: (WP_016728857.1 or KNZ77_RS11375 [WP_004454621.1] or WP_016728924.1) or (WP_011861837.1 or MUI_RS0106765 or pgmB [WP_003433900.1] or MUI_RS0110660)

18. Salicin 6 phosphate glucohydrolase, EC 3.2.1.86
   H2O + Salicin 6-phosphate → 2-(Hydroxymethyl)phenol + beta-D-glucose 6-phosphate  (cytosol)
   Genes: (MUI_RS0108670 or MUI_RS0103470 or WP_016728581.1 or MUI_RS0104850 or MUI_RS0106835 or KNZ77_RS14275 [WP_003439694.1] or MUI_RS0100250 or WP_016728640.1 or WP_016728826.1 or WP_009898177.1 or MUI_RS0103475 or MUI_RS0102580 or MUI_RS0106755 or MUI_RS0106785 or WP_004454254.1 or WP_016728829.1) or (MUI_RS0103475 or MUI_RS0102580 or WP_016728826.1 or WP_009898177.1 or WP_004454254.1 or MUI_RS0106785 or WP_016728829.1 or MUI_RS0106755 or MUI_RS0103470 or WP_016728581.1 or MUI_RS0108670 or MUI_RS0100250 or WP_016728640.1 or MUI_RS0104850 or MUI_RS0106835 or KNZ77_RS14275 [WP_003439694.1])

19. Arbutin 6-phosphate glucohydrolase, EC 3.2.1.86
   Arbutin 6-phosphate + H2O → D-Glucose 6-phosphate + Hydroquinone  (cytosol)
   Genes: MUI_RS0104850 or MUI_RS0106835 or KNZ77_RS14275 [WP_003439694.1] or MUI_RS0100250 or WP_016728640.1 or MUI_RS0108670 or MUI_RS0103470 or WP_016728581.1 or MUI_RS0106755 or WP_004454254.1 or MUI_RS0106785 or WP_016728829.1 or WP_016728826.1 or WP_009898177.1 or MUI_RS0103475 or MUI_RS0102580

20. Arbutin 6-phosphate glucohydrolase, EC 3.2.1.86
   Arbutin 6-phosphate + H2O → beta-D-glucose 6-phosphate + Hydroquinone  (cytosol)
   Genes: (MUI_RS0106755 or WP_004454254.1 or MUI_RS0106785 or WP_016728829.1 or WP_016728826.1 or WP_009898177.1 or MUI_RS0103475 or MUI_RS0102580 or MUI_RS0104850 or MUI_RS0106835 or KNZ77_RS14275 [WP_003439694.1] or MUI_RS0100250 or WP_016728640.1 or MUI_RS0108670 or MUI_RS0103470 or WP_016728581.1) or (KNZ77_RS14275 [WP_003439694.1] or MUI_RS0106835 or MUI_RS0104850 or WP_016728640.1 or MUI_RS0100250 or MUI_RS0108670 or WP_016728581.1 or MUI_RS0103470 or MUI_RS0106755 or WP_016728829.1 or WP_004454254.1 or MUI_RS0106785 or WP_009898177.1 or WP_016728826.1 or MUI_RS0102580 or MUI_RS0103475)

21. alpha-D-Hexose 1-phosphate 1,6-phosphomutase
   alpha-D-Hexose 1-phosphate ⇌ alpha-D-Hexose 6-phosphate  (cytosol)
   Genes: MUI_RS0110660 or pgmB [WP_003433900.1] or MUI_RS0106765 or WP_011861837.1

22. alcohol dehydrogenase (ethanol), EC 1.1.1.1, 1.1.1.71
   Ethanol + NAD+ ⇌ Acetaldehyde + H+ + NADH  (cytosol)
   Genes: (WP_003435962.1 or WP_003440005.1 or MUI_RS0102475 or MUI_RS0108790 or WP_016729048.1 or MUI_RS0108950 or MUI_RS0103425 or MUI_RS0106420) or (MUI_RS0108790 or MUI_RS0103425 or MUI_RS0108950 or WP_016729048.1 or MUI_RS0106420 or WP_003435962.1 or WP_003440005.1 or MUI_RS0102475)

23. Aldehyde Dehydrogenase (Acetaldehyde, NAD), EC 1.2.1.3, 1.2.1.5
   Acetaldehyde + H2O + NAD+ → Acetate + 2 H+ + NADH  (cytosol)
   Genes: MUI_RS0110570 or WP_016729097.1

24. Acetyl Coenzyme A Synthetase, EC 6.2.1.1
   Acetate + ATP + CoA → Acetyl-CoA + AMP + Diphosphate  (cytosol)

25. pyruvate dehydrogenase (dihydrolipoamide) reversible, EC 2.3.1.12
   S-Acetyldihydrolipoamide + CoA ⇌ Acetyl-CoA + dihydrolipoamide  (cytosol)
   Genes: MUI_RS0113190

26. pyruvate dehydrogenase (dihydrolipoamide dehydrogenase), EC 1.8.1.4
   dihydrolipoamide + NAD+ → H+ + lipoamide + NADH  (cytosol)
   Genes: MUI_RS0116090 or MUI_RS0113185 or MUI_RS0108965

27. pyruvate dehydrogenase (lipoamide), EC 1.2.4.1
   H+ + lipoamide + Pyruvate → S-Acetyldihydrolipoamide + CO2  (cytosol)

28. 6-phospho-beta-glucosidase, EC 3.2.1.86
   6-Phospho-beta-D-glucosyl-(1,4)-D-glucose + H2O → D-Glucose 6-phosphate + D-glucose  (cytosol)
   Genes: (WP_009898177.1 or WP_016728826.1 or MUI_RS0102580 or MUI_RS0103475 or MUI_RS0106755 or WP_016728829.1 or WP_004454254.1 or MUI_RS0106785 or MUI_RS0108670 or WP_016728581.1 or MUI_RS0103470 or KNZ77_RS14275 [WP_003439694.1] or MUI_RS0104850 or MUI_RS0106835 or WP_016728640.1 or MUI_RS0100250) or (MUI_RS0108670 or WP_016728581.1 or MUI_RS0103470 or KNZ77_RS14275 [WP_003439694.1] or MUI_RS0104850 or MUI_RS0106835 or WP_016728640.1 or MUI_RS0100250 or WP_009898177.1 or WP_016728826.1 or MUI_RS0102580 or MUI_RS0103475 or MUI_RS0106755 or WP_016728829.1 or MUI_RS0106785 or WP_004454254.1)

29. aldose 1-epimerase (glucose), reversible, EC 5.1.3.3
   beta D-glucose ⇌ D-glucose  (cytosol)
   Genes: KNZ77_RS17315 [WP_003437776.1]

30. Hexokinase (D-Glucose:ATP), EC 2.7.1.1, 2.7.1.2
   ATP + D-glucose → ADP + D-Glucose 6-phosphate + H+  (cytosol)
   Genes: KNZ77_RS12095 [WP_003416574.1]

31. Enolase, EC 4.2.1.11
   D-Glycerate 2-phosphate ⇌ H2O + Phosphoenolpyruvate  (cytosol)
   Genes: 1125976.4.215_3.peg

32. Pyruvate Kinase, EC 2.7.1.40
   ADP + H+ + Phosphoenolpyruvate → ATP + Pyruvate  (cytosol)
   Genes: 1125976.4.175_36.peg

33. L-Lactate Dehydrogenase, EC 1.1.1.27
   L-lactate + NAD+ ⇌ H+ + NADH + Pyruvate  (cytosol)
   Genes: (MUI_RS0110755 or KNZ77_RS10610 [WP_003433957.1]) or (KNZ77_RS10610 [WP_003433957.1] or MUI_RS0110755)

34. Pyruvate,phosphate dikinase., EC 2.7.9.1
   ATP + phosphate + Pyruvate → AMP + H+ + Phosphoenolpyruvate + Diphosphate  (cytosol)
   Genes: WP_016729458.1 or MUI_RS0106065 or ppdK [WP_009890612.1]

35. phosphoenolpyruvate synthase, EC 2.7.9.2
   ATP + H2O + Pyruvate → AMP + 2 H+ + Phosphoenolpyruvate + phosphate  (cytosol)
   Genes: MUI_RS0116505

36. fructose-1-phosphate kinase, EC 2.7.1.56
   ATP + D-Fructose 1-phosphate → ADP + D-Fructose 1,6-bisphosphate + H+  (cytosol)
   Genes: MUI_RS0114050 and (KNZ77_RS15205 [WP_009891391.1] or WP_016729074.1 or MUI_RS0110240 or WP_016729304.1)

37. glucose-1-phosphate adenylyltransferase, EC 2.7.7.27
   ATP + D-Glucose 1-phosphate + H+ → ADP alpha-D-glucoside(2-) + Diphosphate  (cytosol)
   Genes: MUI_RS0104540 and (WP_016728713.1 or KNZ77_RS04735 [WP_003418638.1] or MUI_RS0104545)

38. ATPD-glucose 6-phosphotransferase, EC 2.7.1.1
   ATP + beta D-glucose → ADP + beta-D-glucose 6-phosphate + H+  (cytosol)
   Genes: KNZ77_RS12095 [WP_003416574.1]

39. Phosphofructokinase, EC 2.7.1.11
   ATP + D-Tagatose 6-phosphate → ADP + H+ + D-Tagatose 1,6-biphosphate  (cytosol)
   Genes: (MUI_RS0114050 and (WP_016729074.1 or WP_016729304.1 or MUI_RS0110240 or KNZ77_RS15205 [WP_009891391.1])) or (WP_009891452.1 or MUI_RS0100925) or WP_032506766.1

40. D-Glyceraldehyde:NAD+ Oxidoreductase Ec:1.2.1.3
   D-Glyceraldehyde + H2O + NAD+ ⇌ D-glycerate + 2 H+ + NADH  (cytosol)
   Genes: WP_016729097.1 or MUI_RS0110570

Genes: MUI_RS0102580, MUI_RS0103475, WP_009898177.1, WP_016728826.1, WP_016728829.1, WP_004454254.1, MUI_RS0106785, MUI_RS0106755, WP_016728581.1, MUI_RS0103470, MUI_RS0108670, WP_016728640.1, MUI_RS0100250, KNZ77_RS14275, MUI_RS0104850, MUI_RS0106835, MUI_RS0110660, pgmB, MUI_RS0106765, WP_011861837.1, WP_003435962.1, WP_003440005.1, MUI_RS0102475, MUI_RS0108790, WP_016729048.1, MUI_RS0108950, MUI_RS0103425, MUI_RS0106420, MUI_RS0110570, WP_016729097.1, MUI_RS0107110, MUI_RS0108135, MUI_RS0116515, 1125976.4.215_3.peg, 1125976.4.1315_5.peg, 1125976.4.2723_5.peg, 1125976.4.2725_5.peg, 1125976.4.509_5.peg, 1125976.4.3352_9.peg, MUI_RS0114050, KNZ77_RS15205, WP_016729074.1, MUI_RS0110240, WP_016729304.1, MUI_RS0100010, WP_003435635.1, KNZ77_RS17315, 1125976.4.573_11.peg, 1125976.4.3155_12.peg, MUI_RS0104540, WP_016728713.1, KNZ77_RS04735, MUI_RS0104545, KNZ77_RS12095, MUI_RS0110755, KNZ77_RS10610, MUI_RS0113190, MUI_RS0116090, MUI_RS0113185, MUI_RS0108965, 1125976.4.176_22.peg, 1125976.4.660_26.peg, WP_009891452.1, MUI_RS0100925, WP_032506766.1, 1125976.4.2_27.peg, 1125976.4.212_30.peg, 1125976.4.624_33.peg, WP_016728857.1, KNZ77_RS11375, WP_016728924.1, WP_016729458.1, MUI_RS0106065, ppdK, MUI_RS0116505, 1125976.4.175_36.peg, 1125976.4.213_45.peg

Subsystem: Glycolysis/gluconeogenesis